Model Exported from COBRA Toolbox (hongzhonglu/yeast_GEM_multi_omics_analysis): Fatty acid degradation
Organism: Saccharomyces cerevisiae S288C
26 reactions and 4 genes.

reaction | equation | compartment | EC | gene rule | PMID
acetyl-CoA C-acetyltransferase | 2 acetyl-CoA <-> acetoacetyl-CoA + CoA | cytoplasm | - | ERG10 | -
acyl-CoA oxidase (hexacosanoyl-CoA) | hexacosanoyl-CoA + oxygen -> hydrogen peroxide + trans-hexacos-2-enoyl-CoA | cytoplasm | - | POX1 | -
2-enoyl-CoA hydratase (3-hydroxyhexacosanoyl-CoA) | H2O + trans-hexacos-2-enoyl-CoA -> (S)-3-hydroxyhexacosanoyl-CoA | cytoplasm | - | FOX2 | -
3-hydroxyacyl-CoA dehydrogenase (3-oxohexacosanoyl-CoA) | (S)-3-hydroxyhexacosanoyl-CoA + NAD -> 3-oxohexacosanoyl-CoA + H+ + NADH | cytoplasm | - | FOX2 | -
acetyl-CoA C-acyltransferase (tetracosanoyl-CoA) | 3-oxohexacosanoyl-CoA + CoA -> acetyl-CoA + tetracosanoyl-CoA | cytoplasm | - | POT1 | -
acyl-CoA oxidase (tetracosanoyl-CoA) | oxygen + tetracosanoyl-CoA -> hydrogen peroxide + trans-tetracos-2-enoyl-CoA | cytoplasm | - | POX1 | -
2-enoyl-CoA hydratase (3-hydroxytetracosanoyl-CoA) | H2O + trans-tetracos-2-enoyl-CoA -> (R)-3-hydroxytetracosanoyl-CoA | cytoplasm | - | FOX2 | -
3-hydroxyacyl-CoA dehydrogenase (3-oxotetracosanoyl-CoA) | NAD + (R)-3-hydroxytetracosanoyl-CoA -> H+ + NADH + 3-oxotetracosanoyl-CoA | cytoplasm | - | FOX2 | -
acetyl-CoA C-acyltransferase (docosanoyl-CoA) | CoA + 3-oxotetracosanoyl-CoA -> acetyl-CoA + docosanoyl-CoA | cytoplasm | - | POT1 | -
acyl-CoA oxidase (docosanoyl-CoA) | oxygen + docosanoyl-CoA -> hydrogen peroxide + trans-docos-2-enoyl-CoA | cytoplasm | - | POX1 | -
2-enoyl-CoA hydratase (3-hydroxydocosanoyl-CoA) | H2O + trans-docos-2-enoyl-CoA -> (R)-3-hydroxydocosanoyl-CoA | cytoplasm | - | FOX2 | -
3-hydroxyacyl-CoA dehydrogenase (3-oxodocosanoyl-CoA) | NAD + (R)-3-hydroxydocosanoyl-CoA -> H+ + NADH + 3-oxodocosanoyl-CoA | cytoplasm | - | FOX2 | -
acetyl-CoA C-acyltransferase (icosanoyl-CoA) | CoA + 3-oxodocosanoyl-CoA -> acetyl-CoA + icosanoyl-CoA | cytoplasm | - | POT1 | -
acyl-CoA oxidase (hexadecanoyl-CoA) | oxygen + palmitoyl-CoA -> hexadec-2-enoyl-CoA + hydrogen peroxide | cytoplasm | - | POX1 | -
2-enoyl-CoA hydratase (3-hydroxyhexadecanoyl-CoA) | H2O + hexadec-2-enoyl-CoA -> (S)-3-hydroxypalmitoyl-CoA | cytoplasm | - | FOX2 | -
3-hydroxyacyl-CoA dehydrogenase (3-oxohexadecanoyl-CoA) | (S)-3-hydroxypalmitoyl-CoA + NAD -> 3-oxopalmitoyl-CoA + H+ + NADH | cytoplasm | - | FOX2 | -
acetyl-CoA C-acyltransferase (myristoyl-CoA) | 3-oxopalmitoyl-CoA + CoA -> acetyl-CoA + myristoyl-CoA | cytoplasm | - | POT1 | -
acyl-CoA oxidase (tetradecanoyl-CoA) | myristoyl-CoA + oxygen -> hydrogen peroxide + trans-tetradec-2-enoyl-CoA | cytoplasm | - | POX1 | -
2-enoyl-CoA hydratase (3-hydroxytetradecanoyl-CoA) | H2O + trans-tetradec-2-enoyl-CoA -> (S)-3-hydroxytetradecanoyl-CoA | cytoplasm | - | FOX2 | -
3-hydroxyacyl-CoA dehydrogenase (3-oxotetradecanoyl-CoA) | (S)-3-hydroxytetradecanoyl-CoA + NAD -> 3-oxotetradecanoyl-CoA + H+ + NADH | cytoplasm | - | FOX2 | -
acetyl-CoA C-acyltransferase (lauroyl-CoA) | 3-oxotetradecanoyl-CoA + CoA -> acetyl-CoA + lauroyl-CoA | cytoplasm | - | POT1 | -
acyl-CoA oxidase (dodecanoyl-CoA) | lauroyl-CoA + oxygen -> hydrogen peroxide + trans-dodec-2-enoyl-CoA | cytoplasm | - | POX1 | -
2-enoyl-CoA hydratase (3-hydroxydodecanoyl-CoA) | H2O + trans-dodec-2-enoyl-CoA -> (R)-3-hydroxylauroyl-CoA | cytoplasm | - | FOX2 | -
3-hydroxyacyl-CoA dehydrogenase (3-oxododecanoyl-CoA) | (R)-3-hydroxylauroyl-CoA + NAD -> 3-oxolauroyl-CoA + H+ + NADH | cytoplasm | - | FOX2 | -
acetyl-CoA C-acyltransferase (decanoyl-CoA) | 3-oxolauroyl-CoA + CoA -> acetyl-CoA + decanoyl-CoA | cytoplasm | - | POT1 | -
acyl-CoA oxidase (decanoyl-CoA) | decanoyl-CoA + oxygen -> hydrogen peroxide + trans-dec-2-enoyl-CoA | cytoplasm | - | POX1 | -

Genes: FOX2, POT1, ERG10, POX1